291112.3 (emmamglass/ProbioticsAndWomensHealth): Methane metabolism
Organism: Photorhabdus asymbiotica
9 reactions and 13 genes.
The model file names no subsystems; reactions are grouped by the subsystem or pathway that their identifiers have in BiGG, VMH, KEGG or MetaCyc, so a group may be only a fragment of its pathway.
The model names genes by KEGG entries, such as pay:PAU_01758. These are probably homologs, not this organism's own genes.

1. Fructose-Bisphosphate Aldolase, Putative, EC 4.1.2.13
   Glycerone-phosphate + Glyceraldehyde3-phosphate <=> D-fructose-1,6-bisphosphate  (cytosol)
   Genes: pay:PAU_01758 or pay:PAU_00879 or dov:DSCO28_33870

2. Phosphofructokinase, EC 2.7.1.11
   ATP + D-fructose-6-phosphate <=> ADP + H+ + D-fructose-1,6-bisphosphate  (cytosol)
   Genes: pay:PAU_04264

3. Fructose-1,6-Bisphosphatase, Putative / D-Fructose-1,6-Bisphosphate 1-Phosphohydrolase, Putative / Fbpase, Putative, EC 3.1.3.11
   H2O + D-fructose-1,6-bisphosphate <=> Phosphate + D-fructose-6-phosphate  (cytosol)
   Genes: pay:PAU_04051

4. (2S)-Lactyl-2-Diphospho-5'-Guanosine:7,8-Didemethyl-8-Hydroxy-5-Deazariboflavin Lactylphosphotransferase, EC 2.7.8.28
   7,8-didemethyl-8-hydroxy-5-deazariboflavin + lactyl-(2)-diphospho-(5')-guanosine => 10-[(2S,3S,4R)-5-{[(1S)-1-carboxylatoethyl phosphonato]oxy}-2,3,4-trihydroxypentyl]-8-hydroxy- 2,4-dioxo-2H,3H,4H,10H-pyrimido[4,5-b]quinolin-3-ide + H+ + GMP  (cytosol)
   Genes: mew:MSWAN_0206

5. RXN-2962, EC 1.-.-.-, 1.1.1.284
   S-(Hydroxymethyl)glutathione + NAD <=> S-Formylglutathione + NADH + H+  (cytosol)
   Genes: pay:PAU_03905

6. S-FORMYLGLUTATHIONE-HYDROLASE-RXN, EC 3.1.2.12
   H2O + S-Formylglutathione <=> GSH + Formate + H+  (cytosol)
   Genes: pay:PAU_03906

7. Formate dehydrogenase (NADP+), EC 1.17.1.10, 1.2.1.43
   NADP + Formate => NADPH + CO2  (cytosol)
   Genes: geo:Geob_1608 or dalk:DSCA_31580

8. rxn07849, EC 1.2.99.5
   Formylmethanofuran + H2O <=> Methanofuran + Formate  (cytosol)
   Genes: afg:AFULGI_00004370

9. 5,10-methylenetetrahydromethanopterin:glycine hydroxymethyltransferase, EC 2.1.2.-, 2.1.2.1
   H4MPT + L-Serine <=> 5,10-Methylenetetrahydromethanopterin + H2O + Glycine  (cytosol)
   Genes: aji:C0Z10_10315 or pay:PAU_01354

Genes: geo:Geob_1608, dalk:DSCA_31580, pay:PAU_01758, pay:PAU_00879, dov:DSCO28_33870, pay:PAU_04264, mew:MSWAN_0206, pay:PAU_04051, pay:PAU_03905, pay:PAU_03906, aji:C0Z10_10315, pay:PAU_01354, afg:AFULGI_00004370